Pterin metabolism|Methanopterin biosynthesis2|tRNA modification Archaea Henri|Folate Biosynthesis|Queuosine-Archaeosine Biosynthesis|Folate Biosynthesis (Phoenix Copy)|Zinc regulated enzymes|Pterin metabolism 3 in an organism or community that the file does not name
Subsystem of TBhypo2152Balanced (celawson87/reverseEcology), a genome-scale metabolic model of an organism or community that the file does not name. It holds 5 reactions and 1 gene.

1. GTP 7,8-8,9-dihydrolase, EC 3.5.4.16
   H2O + GTP → Formamidopyrimidine nucleoside triphosphate  (cytoplasm)
   Genes: kb|g.234891.CDS.832

2. Formamidopyrimidine nucleoside triphosphate 7,8-8,9-dihydrolase, EC 3.5.4.16
   H2O + Formamidopyrimidine nucleoside triphosphate ⇌ H+ + 2,5-Diaminopyrimidine nucleoside triphosphate + Formate  (cytoplasm)
   Genes: kb|g.234891.CDS.832

3. GTP 7,8-8,9-dihydrolase, EC 3.5.4.16, 6.-.-.-
   2,5-Diaminopyrimidine nucleoside triphosphate ⇌ 2,5-Diamino-6-(5'-triphosphoryl-3',4'-trihydroxy-2'-oxopentyl)- amino-4-oxopyrimidine  (cytoplasm)
   Genes: kb|g.234891.CDS.832

4. GTP 7,8-8,9-dihydrolase, EC 3.5.4.16
   H2O + GTP → H+ + Formate + 7,8-Dihydroneopterin 3'-triphosphate  (cytoplasm)
   Genes: kb|g.234891.CDS.832

5. 2-Amino-4-hydroxy-6-(erythro-1,2,3-trihydroxypropyl), EC 3.5.4.16
   H2O + 7,8-Dihydroneopterin 3'-triphosphate → 2,5-Diamino-6-(5'-triphosphoryl-3',4'-trihydroxy-2'-oxopentyl)- amino-4-oxopyrimidine  (cytoplasm)
   Genes: kb|g.234891.CDS.832